Phenylalanine, tyrosine and tryptophan biosynthesis in Enterococcus hirae (strain ATCC 9790 / DSM 20160 / JCM 8729 / LMG 6399 / NBRC 3181 / NCIMB 6459 / NCDO 1258)
Subsystem of Path2Models BMID000000142748, a genome-scale metabolic model of Enterococcus hirae (strain ATCC 9790 / DSM 20160 / JCM 8729 / LMG 6399 / NBRC 3181 / NCIMB 6459 / NCDO 1258). It holds 13 reactions and 9 genes.
The model assigns no subsystems; reactions are grouped by the KEGG pathway of their KEGG reaction, so a group may be only a fragment of its pathway. Arrows are two-way because the pipeline did not curate directions.

reaction | equation | compartment | EC | gene rule | PMID
Phosphoenolpyruvate:D-erythrose-4-phosphate C-(1-carboxyvinyl)transferase (phosphate hydrolysing, 2-carboxy-2-oxoethyl-forming) | H2O + D-erythrose 4-phosphate(2-) + phosphoenolpyruvate <=> 7-phospho-2-dehydro-3-deoxy-D-arabino-heptonate + phosphate | intracellular | 2.5.1.54, 4.1.2.15 | EHR_02985 | -
2-Dehydro-3-deoxy-D-arabino-heptonate 7-phosphate phosphate-lyase (cyclyzing) | (-)-3-dehydroquinate + phosphate <=> 7-phospho-2-dehydro-3-deoxy-D-arabino-heptonate | intracellular | 4.2.3.4, 4.6.1.3 | EHR_02980 | -
5-O-(1-Carboxyvinyl)-3-phosphoshikimate phosphate-lyase (chorismate-forming) | chorismate(2-) + phosphate <=> 5-O-(1-carboxylatovinyl)-3-phosphonatoshikimate | intracellular | 4.2.3.5 | EHR_02975 | -
Phosphoenolpyruvate:3-phosphoshikimate 5-O-(1-carboxyvinyl)-transferase | 3-phosphoshikimate + phosphoenolpyruvate <=> 5-O-(1-carboxylatovinyl)-3-phosphonatoshikimate + phosphate | intracellular | 2.5.1.19 | EHR_02960 | -
L-arogenate hydro-lyase (decarboxylating; L-phenylalanine-forming) | H(+) + L-arogenate(1-) <=> CO(2) + H2O + L-phenylalanine | intracellular | 4.2.1.51, 4.2.1.91 | EHR_02950 | -
prephenate hydro-lyase (decarboxylating; phenylpyruvate-forming) | H(+) + prephenate <=> CO(2) + H2O + keto-phenylpyruvate | intracellular | 1.3.1.12, 4.2.1.51, 4.2.1.91 | EHR_02950 | -
Prephenate:NAD+ oxidoreductase(decarboxylating) | prephenate + NAD(+) <=> NADH(2-) + CO(2) + 3-(4-hydroxyphenyl)pyruvate | intracellular | 1.3.1.12, 1.3.1.43, 1.3.1.52 | EHR_02965 | -
Prephenate:NADP+ oxidoreductase(decarboxylating) | CO(2) + 3-(4-hydroxyphenyl)pyruvate + NADPH <=> NADP(+) + prephenate | intracellular | 1.3.1.13, 1.3.1.43 | EHR_02965 | -
Shikimate:NADP+ 3-oxidoreductase | H(+) + NADPH + 3-Dehydroshikimate <=> NADP(+) + shikimate | intracellular | 1.1.1.25, 1.1.1.282 | EHR_12010 | -
ATP:shikimate 3-phosphotransferase | H(+) + 3-phosphoshikimate + ADP <=> ATP + shikimate | intracellular | 2.7.1.71 | EHR_02955 | -
Shikimate:pyrroloquinoline-quinone 3-oxidoreductase | 3-Dehydroshikimate + pyrroloquinoline quinol(3-) <=> pyrroloquinoline quinone + shikimate | intracellular | 1.1.5.8, 1.1.99.25 | EHR_12010 | -
shikimate:NAD+ 3-oxidoreductase | H(+) + NADH(2-) + 3-Dehydroshikimate <=> shikimate + NAD(+) | intracellular | 1.1.1.-, 1.1.1.25, 1.1.1.282 | EHR_12010 | -
3-Dehydroquinate hydro-lyase | H2O + 3-Dehydroshikimate <=> (-)-3-dehydroquinate | intracellular | 4.2.1.10 | EHR_09730 | -

Genes: EHR_02985, EHR_02975, EHR_02950, EHR_02965, EHR_02960, EHR_02955, EHR_12010, EHR_09730, EHR_02980